Lysine biosynthesis in Desulfovibrio hydrothermalis AM13 = DSM 14728
Subsystem of Path2Models BMID000000142678, a genome-scale metabolic model of Desulfovibrio hydrothermalis AM13 = DSM 14728. It holds 15 reactions and 13 genes.
The model assigns no subsystems; reactions are grouped by the KEGG pathway of their KEGG reaction, so a group may be only a fragment of its pathway. Arrows are two-way because the pipeline did not curate directions.

1. ATP:L-aspartate 4-phosphotransferase, EC 2.7.2.4
   ATP + L-aspartate(1-) <=> 4-phosphonato-L-aspartic acid(2-) + ADP  (intracellular)
   Genes: DESAM_22259

2. L-Aspartate-4-semialdehyde:NADP+ oxidoreductase (phosphorylating), EC 1.2.1.11
   H(+) + 4-phosphonato-L-aspartic acid(2-) + NADPH <=> L-aspartate 4-semialdehyde + NADP(+) + phosphate  (intracellular)
   Genes: DESAM_21936

3. L-Homoserine:NAD+ oxidoreductase, EC 1.1.1.3
   H(+) + NADH(2-) + L-aspartate 4-semialdehyde <=> L-homoserine zwitterion + NAD(+)  (intracellular)
   Genes: DESAM_22580

4. L-homoserine:NADP+ oxidoreductase, EC 1.1.1.3
   H(+) + L-aspartate 4-semialdehyde + NADPH <=> L-homoserine zwitterion + NADP(+)  (intracellular)
   Genes: DESAM_22580

5. 2,3,4,5-Tetrahydrodipicolinate:NADP+ oxidoreductase, EC 1.3.1.26
   H(+) + NADPH + (S)-2,3-dihydrodipicolinate <=> (S)-2,3,4,5-tetrahydrodipicolinate(2-) + NADP(+)  (intracellular)
   Genes: DESAM_22340

6. LL-2,6-diaminoheptanedioate:2-oxoglutarate aminotransferase, EC 2.6.1.83
   H(+) + H2O + (S)-2,3,4,5-tetrahydrodipicolinate(2-) + L-glutamate <=> 2-oxoglutarate + (2S,6S)-2,6-diaminopimelic acid dizwitterion  (intracellular)
   Genes: DESAM_22304

7. N-Succinyl-LL-2,6-diaminoheptanedioate amidohydrolase, EC 3.5.1.18
   succinate(2-) + (2S,6S)-2,6-diaminopimelic acid dizwitterion <=> N-(3-carboxylatopropionyl)-LL-2,6-diaminopimelate(2-) + H2O  (intracellular)
   Genes: DESAM_22010

8. LL-2,6-Diaminoheptanedioate 2-epimerase, EC 5.1.1.7
   (2S,6S)-2,6-diaminopimelic acid dizwitterion <=> meso-2,6-diaminopimelic acid dizwitterion  (intracellular)
   Genes: DESAM_20855

9. meso-2,6-diaminoheptanedioate carboxy-lyase (L-lysine-forming), EC 4.1.1.20
   H(+) + meso-2,6-diaminopimelic acid dizwitterion <=> CO(2) + L-lysinium(1+)  (intracellular)
   Genes: DESAM_22296

10. UDP-N-acetylmuramoyl-L-alanyl-D-glutamate:(L)-meso-2,6-diaminoheptanedioate gamma-ligase (ADP-forming), EC 6.3.2.13
   H(+) + UDP-N-acetylmuramoyl-L-alanyl-D-gamma-glutamyl-meso-2,6-diaminoheptanedioate(4-) + ADP + phosphate <=> ATP + meso-2,6-diaminopimelic acid dizwitterion + UDP-N-acetylmuramoyl-L-alanyl-D-glutamate(4-)  (intracellular)
   Genes: DESAM_20205

11. L-2-aminoadipate:2-oxoglutarate aminotransferase, EC 2.6.1.39
   2-oxoglutarate + L-2-aminoadipate <=> 2-oxoadipate(2-) + L-glutamate  (intracellular)
   Genes: DESAM_21617

12. 2,3,4,5-Tetrahydrodipicolinate:NAD+ oxidoreductase, EC 1.3.1.26
   H(+) + NADH(2-) + (S)-2,3-dihydrodipicolinate <=> (S)-2,3,4,5-tetrahydrodipicolinate(2-) + NAD(+)  (intracellular)
   Genes: DESAM_22340

13. L-aspartate-4-semialdehyde hydro-lyase [adding pyruvate and cyclizing; (2S,4S)-4-hydroxy-2,3,4,5-tetrahydrodipicolinate-forming], EC 4.3.3.-, 4.3.3.7
   pyruvate + L-aspartate 4-semialdehyde <=> H(+) + H2O + (4S)-4-hydroxy-2,3,4,5-tetrahydro-(2S)-dipicolinate  (intracellular)
   Genes: DESAM_21999

14. UDP-N-acetylmuramoyl-L-alanyl-D-glutamyl-meso-2,6-diaminoheptanedioate:D-alanyl-D-alanine ligase(ADP-forming), EC 6.3.2.10, 6.3.2.15
   H(+) + UDP-N-acetylmuramoyl-L-alanyl-D-glutamyl-6-carboxy-L-lysyl-D-alanyl-D-alanine + ADP + phosphate <=> UDP-N-acetylmuramoyl-L-alanyl-D-gamma-glutamyl-meso-2,6-diaminoheptanedioate(4-) + ATP + D-alanyl-D-alanine  (intracellular)
   Genes: DESAM_20206

15. 2-Hydroxybutane-1,2,4-tricarboxylate hydro-lyase, EC 4.2.1.114, 4.2.1.36, 4.2.1.79
   H2O + but-1-ene-1,2,4-tricarboxylate <=> (2R)-homocitrate  (intracellular)
   Genes: DESAM_20550

Genes: DESAM_22259, DESAM_21936, DESAM_22580, DESAM_22304, DESAM_20206, DESAM_21999, DESAM_22340, DESAM_22010, DESAM_20855, DESAM_22296, DESAM_21617, DESAM_20205, DESAM_20550